P1_H11 (Mvgnu/glyclact): Central Metabolism
Organism: an organism or community that the file does not name
4 reactions and 4 genes.
The model file names no subsystems; reactions are grouped by the subsystem or pathway that their identifiers have in BiGG, VMH, KEGG or MetaCyc, so a group may be only a fragment of its pathway.

1. 1,3-propanediol dehydrogenase, EC 1.1.1.202
   3-Hydroxypropanal + H+ + Nicotinamide adenine dinucleotide - reduced <-> 1,3-Propanediol + Nicotinamide adenine dinucleotide  (cytosol)
   Rhea 23188, 23189; KEGG R03119; MetaNetX MNXR94691

2. Inositol 2-dehydrogenase, EC 1.1.1.18
   Myo-Inositol + Nicotinamide adenine dinucleotide -> 2-Inosose + H+ + Nicotinamide adenine dinucleotide - reduced  (cytosol)
   Genes: NHGGOKFI_01570 or NHGGOKFI_03525
   Rhea 16949, 16950; KEGG R01183; MetaNetX MNXR100842

3. 3-oxoacid CoA-transferase (Succinyl-CoA: acetoacetate), EC 2.8.3.5
   Acetoacetate + Succinyl-CoA <-> Acetoacetyl-CoA + Succinate  (cytosol)
   Genes: NHGGOKFI_00513 and NHGGOKFI_00514
   Rhea 25480, 25481; KEGG R00410; MetaNetX MNXR102148

4. Vinylacetyl-CoA Delta-isomerase, EC 5.3.3.3
   Vinylacetyl-CoA <-> Crotonoyl-CoA  (cytosol)
   Rhea 10572, 10573; KEGG R03031; MetaNetX MNXR105181